Glycerophospholipid metabolism in Escherichia coli 96 0109 (part 1 of 2)
Subsystem of AGORA2 Escherichia coli 96 0109, a genome-scale metabolic model of Escherichia coli 96 0109, version 2.01. It holds 209 reactions and 78 genes.

1. 2-Acyl-1-(1-alkenyl)-sn-glycero-3-phosphate hydrolase
   2-Acyl-1-(1-Alkenyl)-Sn-Glycero-3-Phosphate + Water <=> 1-Alkenyl-2-acylglycerol + 2 proton + hydrogenphosphate  (cytosol)
   Genes: WP_001302045.1

2. CDPcholine:1-alkenyl-2-acylglycerol cholinephosphotransferase
   1-Alkenyl-2-acylglycerol + CDPcholine <=> Choline plasmalogen + CMP + proton  (cytosol)
   Genes: WP_001295633.1

3. Acetyl-CoA:1-alkyl-sn-glycero-3-phosphate 2-O-acetyltransferase
   1-alkyl-sn-glycerol 3-phosphate(1-) + Acetyl-CoA + proton <=> 2-Acetyl-1-alkyl-sn-glycero-3-phosphate + Coenzyme A  (cytosol)
   Genes: BE05_RS13845 or WP_000989419.1

4. 14-methyl-hexa-decanoyl-ACP[acyl-carrier-protein] transferase, EC 2.3.1.180
   14-methyl-hexa-decanoyl-ACP + Coenzyme A <=> acyl carrier protein + fa12coa,Anteiso-C17:0 CoA Anteisoheptadecanoyl-CoA  (cytosol)
   Genes: BE05_RS30250 or BE05_RS08605 or BE05_RS07680

5. 2-methylbutanoyl-CoA[acyl-carrier-protein] transferase, EC 2.3.1.180
   2-methylbutanoyl-CoA(4-) + acyl carrier protein <=> 2-methylbutanoyl-ACP,2-methylbutyryl-ACP + Coenzyme A  (cytosol)
   Genes: BE05_RS08605 or BE05_RS07680 or BE05_RS30250

6. 12-methyl-tetra-decanoyl-ACP[acyl-carrier-protein] transferase, EC 2.3.1.180
   12-methyl-tetra-decanoyl-ACP + Coenzyme A <=> acyl carrier protein + fa4coa,Anteiso-C15:0 CoA Anteisopentadecanoyl-CoA  (cytosol)
   Genes: BE05_RS30250 or BE05_RS07680 or BE05_RS08605

7. 2-methylpropionyl-CoA[acyl-carrier-protein] transferase, EC 2.3.1.180
   acyl carrier protein + isobutyryl-CoA(4-) <=> 2-methylpropionyl-ACP,isobutyryl-ACP + Coenzyme A  (cytosol)
   Genes: BE05_RS30250 or BE05_RS08605 or BE05_RS07680

8. 14-methyl-pentadecanoyl-ACP[acyl-carrier-protein] transferase, EC 2.3.1.180
   14-methyl-pentadecanoyl-ACP + Coenzyme A <=> acyl carrier protein + fa6coa,Iso-C16:0 CoA Isohexadecanoyl-CoA  (cytosol)
   Genes: BE05_RS30250 or BE05_RS08605 or BE05_RS07680

9. 15-methyl-hexa-decanoyl-ACP[acyl-carrier-protein] transferase, EC 2.3.1.180
   15-methyl-hexa-decanoyl-ACP + Coenzyme A <=> acyl carrier protein + fa11coa, Iso-C17:0 CoA Isoheptadecanoyl-CoA  (cytosol)
   Genes: BE05_RS30250 or BE05_RS08605 or BE05_RS07680

10. 13-methyl-tetra-decanoyl-ACP[acyl-carrier-protein] transferase, EC 2.3.1.180
   13-methyl-tetra-decanoyl-ACP + Coenzyme A <=> acyl carrier protein + fa3coa,Iso-C15:0 CoA Isopentadecanoyl-CoA  (cytosol)
   Genes: BE05_RS30250 or BE05_RS08605 or BE05_RS07680

11. 12-methyl-tridecanoyl-ACP[acyl-carrier-protein] transferase, EC 2.3.1.180
   12-methyl-tridecanoyl-ACP + Coenzyme A <=> acyl carrier protein + fa1coa,Iso-C14:0 CoA Isotetradecanoyl-CoA  (cytosol)
   Genes: BE05_RS30250 or BE05_RS08605 or BE05_RS07680

12. 3-methylbutanoyl-CoA[acyl-carrier-protein] transferase, EC 2.3.1.180
   acyl carrier protein + Isovaleryl-CoA <=> 3-methylbutanoyl-ACP,isovaleryl-ACP + Coenzyme A  (cytosol)
   Genes: BE05_RS07680 or BE05_RS08605 or BE05_RS30250

13. hexadecanoyl-ACP[acyl-carrier-protein] transferase, EC 2.3.1.180
   Coenzyme A + Palmitoyl-ACP (n-C16:0ACP) <=> acyl carrier protein + Palmitoyl-CoA (n-C16:0CoA)  (cytosol)
   Genes: BE05_RS30250 or BE05_RS07680 or BE05_RS08605

14. stearyl-ACP[acyl-carrier-protein] transferase, EC 2.3.1.180
   Coenzyme A + Octadecanoyl-ACP (n-C18:0ACP) <=> acyl carrier protein + Stearoyl-CoA (n-C18:0CoA)  (cytosol)
   Genes: BE05_RS30250 or BE05_RS07680 or BE05_RS08605

15. tetradecanoyl-ACP[acyl-carrier-protein] transferase, EC 2.3.1.180
   Coenzyme A + Myristoyl-ACP (n-C14:0ACP) <=> acyl carrier protein + Tetradecanoyl-CoA (n-C14:0CoA)  (cytosol)
   Genes: BE05_RS07680 or BE05_RS08605 or BE05_RS30250

16. myristoyl-1-acylglycerol-3-phosphate O-acyltransferase, EC 2.3.1.51
   1-tetradecanoyl-sn-glycerol 3-phosphate + Tetradecanoyl-CoA (n-C14:0CoA) => Coenzyme A + 1,2-ditetradecanoyl-sn-glycerol 3-phosphate  (cytosol)
   Genes: WP_001412666.1 or WP_000965712.1 or BE05_RS21225

17. CDP-diacylglycerol synthetase (n-C14:0), EC 2.7.7.41
   CTP + proton + 1,2-ditetradecanoyl-sn-glycerol 3-phosphate => CDP-1,2-ditetradecanoylglycerol + Diphosphate  (cytosol)
   Genes: BE05_RS01705 or BE05_RS11585 or WP_000922446.1 or WP_000890958.1

18. CDP-Diacylglycerol pyrophostatase (n-C14:0), EC 3.6.1.26
   CDP-1,2-ditetradecanoylglycerol + Water => CMP + 2 proton + 1,2-ditetradecanoyl-sn-glycerol 3-phosphate  (cytosol)
   Genes: WP_000708998.1 or BE05_RS26315

19. Phosphatidylglycerol synthase (n-C14:0), EC 2.7.8.5
   CDP-1,2-ditetradecanoylglycerol + Glycerol 3-phosphate => CMP + proton + Phosphatidylglycerophosphate (ditetradecanoyl, n-C14:0)  (cytosol)
   Genes: BE05_RS14725 or BE05_RS11580 or WP_001160187.1

20. phosphatidylglycerol phosphate phosphatase (n-C14:0), EC 3.1.3.27
   Water + Phosphatidylglycerophosphate (ditetradecanoyl, n-C14:0) => Phosphatidylglycerol (ditetradecanoyl, n-C14:0) + hydrogenphosphate  (cytosol)
   Genes: (WP_000154043.1 or BE05_RS03350) or (BE05_RS10980 or WP_001256538.1)

21. myristoyl-cardiolipin synthase, EC 2.7.8.-
   2 Phosphatidylglycerol (ditetradecanoyl, n-C14:0) <=> cardiolipin (tetratetradecanoyl, n-C14:0) + Glycerol  (cytosol)
   Genes: BE05_RS10230 or BE05_RS05640

22. palmitoyl-cardiolipin synthase, EC 2.7.8.-
   2 Phosphatidylglycerol (dihexadecanoyl, n-C16:0) <=> cardiolipin (tetrahexadecanoyl, n-C16:0) + Glycerol  (cytosol)
   Genes: BE05_RS10230 or BE05_RS05640

23. stearoyl-cardiolipin synthase, EC 2.7.8.-
   2 Phosphatidylglycerol (dioctadecanoyl, n-C18:0) <=> cardiolipin (tetraoctadecanoyl, n-C18:0) + Glycerol  (cytosol)
   Genes: BE05_RS10230 or BE05_RS05640

24. anteisopentadecanoyl-cardiolipin synthase, EC 2.7.8.-
   2 Phosphatidylglycerol (12-methyl-tetradecanoyl, anteiso-C15) <=> cardiolipin (12-methyl-tetradecanoyl, anteiso-C15) + Glycerol  (cytosol)
   Genes: BE05_RS10230 or BE05_RS05640

25. anteisoheptadecanoyl-cardiolipin synthase, EC 2.7.8.-
   2 Phosphatidylglycerol (14-methyl-hexadecanoyl, anteiso-C17) <=> cardiolipin (14-methyl-hexadecanoyl, anteiso-C17) + Glycerol  (cytosol)
   Genes: BE05_RS10230 or BE05_RS05640

26. isotetradecanoyl-cardiolipin synthase, EC 2.7.8.-
   2 Phosphatidylglycerol (12-methyltridecanoyl, iso-C14) <=> cardiolipin (12-methyl-tridecanoyl, iso-C14) + Glycerol  (cytosol)
   Genes: BE05_RS05640 or BE05_RS10230

27. isopentadecanoyl-cardiolipin synthase, EC 2.7.8.-
   2 Phosphatidylglycerol (13-methyltetradecanoyl, iso-C15) <=> cardiolipin (13-methyl-tetradecanoyl, iso-C15) + Glycerol  (cytosol)
   Genes: BE05_RS10230 or BE05_RS05640

28. isohexadecanoyl-cardiolipin synthase, EC 2.7.8.-
   2 Phosphatidylglycerol (14-methylpentadecanoyl, iso-C16) <=> cardiolipin (14-methyl-pentadecanoyl, iso-C16) + Glycerol  (cytosol)
   Genes: BE05_RS05640 or BE05_RS10230

29. isoheptadecanoyl-cardiolipin synthase, EC 2.7.8.-
   2 Phosphatidylglycerol (15-methyl-hexadecanoyl, iso-C17) <=> cardiolipin (15-methyl-hexadecanoyl, iso-C17) + Glycerol  (cytosol)
   Genes: BE05_RS10230 or BE05_RS05640

30. Glycerol dehydrogenase, EC 1.1.1.6
   Glycerol + Nicotinamide adenine dinucleotide => glycerone + proton + Nicotinamide adenine dinucleotide - reduced  (cytosol)
   Genes: (WP_000374012.1 or BE05_RS04280 or BE05_RS26500) or (BE05_RS26500 or WP_000374012.1 or BE05_RS04280)

31. Glycerol Kinase, EC 2.7.1.30
   ATP + Glycerol => ADP + Glycerol 3-phosphate + proton  (cytosol)
   Genes: BE05_RS26355 or WP_000136788.1

32. glycerol-3-phosphate acyltransferase (C12:0), EC 2.3.1.15
   Dodecanoyl-ACP (n-C12:0ACP) + Glycerol 3-phosphate => 1-acyl-sn-glycerol 3-phosphate(2-) + acyl carrier protein  (cytosol)
   Genes: (BE05_RS27010 or WP_001272796.1) or (BE05_RS21435 and BE05_RS08595)

33. 1-tetradecanoyl-sn-glycerol 3-phosphate O-acyltransferase (n-C12:0), EC 2.3.1.51
   1-acyl-sn-glycerol 3-phosphate(2-) + Dodecanoyl-ACP (n-C12:0ACP) => acyl carrier protein + 1,2-didodecanoyl-sn-glycerol 3-phosphate  (cytosol)
   Genes: WP_001412666.1 or WP_000965712.1 or BE05_RS21225

34. CDP-diacylglycerol synthetase (n-C12:0), EC 2.7.7.41
   CTP + proton + 1,2-didodecanoyl-sn-glycerol 3-phosphate => CDP-1,2-didodecanoylglycerol + Diphosphate  (cytosol)
   Genes: WP_000922446.1 or BE05_RS11585 or WP_000890958.1 or BE05_RS01705

35. CDP-Diacylglycerol pyrophostatase (n-C12:0), EC 3.6.1.26
   CDP-1,2-didodecanoylglycerol + Water => CMP + 2 proton + 1,2-didodecanoyl-sn-glycerol 3-phosphate  (cytosol)
   Genes: WP_000708998.1 or BE05_RS26315

36. Phosphatidylglycerol synthase (n-C12:0), EC 2.7.8.5
   CDP-1,2-didodecanoylglycerol + Glycerol 3-phosphate => CMP + proton + Phosphatidylglycerophosphate (didodecanoyl, n-C12:0)  (cytosol)
   Genes: BE05_RS14725 or BE05_RS11580 or WP_001160187.1

37. phosphatidylglycerol phosphate phosphatase (n-C14:0), EC 3.1.3.27
   Water + Phosphatidylglycerophosphate (didodecanoyl, n-C12:0) => Phosphatidylglycerol (didodecanoyl, n-C12:0) + hydrogenphosphate  (cytosol)
   Genes: (BE05_RS03350 or WP_000154043.1) or (WP_001256538.1 or BE05_RS10980)

38. Phosphatidylserine syntase (n-C12:0), EC 2.7.8.8
   CDP-1,2-didodecanoylglycerol + L-serine => CMP + proton + phosphatidylserine (didodecanoyl, n-C12:0)  (cytosol)
   Genes: BE05_RS18875

39. Phosphatidylserine decarboxylase (n-C12:0), EC 4.1.1.65
   proton + phosphatidylserine (didodecanoyl, n-C12:0) => Carbon dioxide + phosphatidylethanolamine (didodecanoyl, n-C12:0)  (cytosol)
   Genes: BE05_RS27650

40. Lysophospholipase L1 (2-acylglycerophosphotidate, n-C12:0), EC 3.1.1.5
   1-acyl-sn-glycerol 3-phosphate(2-) + Water => laurate + Glycerol 3-phosphate + proton  (cytosol)
   Genes: BE05_RS25825 or WP_000487652.1

41. glycerol-3-phosphate acyltransferase (C14:0), EC 2.3.1.15
   Glycerol 3-phosphate + Myristoyl-ACP (n-C14:0ACP) => 1-tetradecanoyl-sn-glycerol 3-phosphate + acyl carrier protein  (cytosol)
   Genes: (BE05_RS27010 or WP_001272796.1) or (BE05_RS08595 and BE05_RS21435)

42. 1-tetradecanoyl-sn-glycerol 3-phosphate O-acyltransferase (n-C14:0), EC 2.3.1.51
   1-tetradecanoyl-sn-glycerol 3-phosphate + Myristoyl-ACP (n-C14:0ACP) => acyl carrier protein + 1,2-ditetradecanoyl-sn-glycerol 3-phosphate  (cytosol)
   Genes: WP_001412666.1 or WP_000965712.1 or BE05_RS21225

43. Lysophospholipase L1 (2-acylglycerophosphotidate, n-C14:0), EC 3.1.1.5
   1-tetradecanoyl-sn-glycerol 3-phosphate + Water => Glycerol 3-phosphate + proton + tetradecanoate (n-C14:0)  (cytosol)
   Genes: BE05_RS25825 or WP_000487652.1

44. glycerol-3-phosphate acyltransferase (C14:1), EC 2.3.1.15
   Glycerol 3-phosphate + cis-tetradec-7-enoyl-[acyl-carrier protein] (n-C14:1) => 1-tetradec-7-enoyl-sn-glycerol 3-phosphate + acyl carrier protein  (cytosol)
   Genes: (BE05_RS27010 or WP_001272796.1) or (BE05_RS08595 and BE05_RS21435)

45. 1-tetradec-7-enoyl-sn-glycerol 3-phosphate O-acyltransferase (n-C14:1), EC 2.3.1.51
   1-tetradec-7-enoyl-sn-glycerol 3-phosphate + cis-tetradec-7-enoyl-[acyl-carrier protein] (n-C14:1) => acyl carrier protein + 1,2-ditetradec-7-enoyl-sn-glycerol 3-phosphate  (cytosol)
   Genes: WP_000965712.1 or WP_001412666.1 or BE05_RS21225

46. CDP-diacylglycerol synthetase (n-C14:1), EC 2.7.7.41
   CTP + proton + 1,2-ditetradec-7-enoyl-sn-glycerol 3-phosphate => CDP-1,2-ditetradec-7-enoylglycerol + Diphosphate  (cytosol)
   Genes: BE05_RS01705 or WP_000890958.1 or WP_000922446.1 or BE05_RS11585

47. CDP-Diacylglycerol pyrophostatase (n-C14:1), EC 3.6.1.26
   CDP-1,2-ditetradec-7-enoylglycerol + Water => CMP + 2 proton + 1,2-ditetradec-7-enoyl-sn-glycerol 3-phosphate  (cytosol)
   Genes: BE05_RS26315 or WP_000708998.1

48. Phosphatidylglycerol synthase (n-C14:1), EC 2.7.8.5
   CDP-1,2-ditetradec-7-enoylglycerol + Glycerol 3-phosphate => CMP + proton + Phosphatidylglycerophosphate (ditetradec-7-enoyl, n-C14:1)  (cytosol)
   Genes: WP_001160187.1 or BE05_RS11580 or BE05_RS14725

49. phosphatidylglycerol phosphate phosphatase (n-C14:1), EC 3.1.3.27
   Water + Phosphatidylglycerophosphate (ditetradec-7-enoyl, n-C14:1) => Phosphatidylglycerol (ditetradec-7-enoyl, n-C14:1) + hydrogenphosphate  (cytosol)
   Genes: (BE05_RS03350 or WP_000154043.1) or (WP_001256538.1 or BE05_RS10980)

50. Phosphatidylserine syntase (n-C14:1), EC 2.7.8.8
   CDP-1,2-ditetradec-7-enoylglycerol + L-serine => CMP + proton + phosphatidylserine (ditetradec-7-enoyl, n-C14:1)  (cytosol)
   Genes: BE05_RS18875

51. Phosphatidylserine decarboxylase (n-C14:1), EC 4.1.1.65
   proton + phosphatidylserine (ditetradec-7-enoyl, n-C14:1) => Carbon dioxide + phosphatidylethanolamine (ditetradec-7-enoyl, n-C14:1)  (cytosol)
   Genes: BE05_RS27650

52. Lysophospholipase L1 (2-acylglycerophosphotidate, n-C14:1), EC 3.1.1.5
   1-tetradec-7-enoyl-sn-glycerol 3-phosphate + Water => Glycerol 3-phosphate + proton + tetradecenoate (n-C14:1)  (cytosol)
   Genes: WP_000487652.1 or BE05_RS25825

53. glycerol-3-phosphate acyltransferase (C16:0), EC 2.3.1.15
   Glycerol 3-phosphate + Palmitoyl-ACP (n-C16:0ACP) => 1-hexadecanoyl-sn-glycerol 3-phosphate + acyl carrier protein  (cytosol)
   Genes: (BE05_RS27010 or WP_001272796.1) or (BE05_RS08595 and BE05_RS21435)

54. palmitoyl-1-acylglycerol-3-phosphate O-acyltransferase, EC 2.3.1.51
   1-hexadecanoyl-sn-glycerol 3-phosphate + Palmitoyl-CoA (n-C16:0CoA) => Coenzyme A + 1,2-dihexadecanoyl-sn-glycerol 3-phosphate  (cytosol)
   Genes: BE05_RS21225 or WP_001412666.1 or WP_000965712.1

55. CDP-diacylglycerol synthetase (n-C16:0), EC 2.7.7.41
   CTP + proton + 1,2-dihexadecanoyl-sn-glycerol 3-phosphate => CDP-1,2-dihexadecanoylglycerol + Diphosphate  (cytosol)
   Genes: WP_000890958.1 or WP_000922446.1 or BE05_RS11585 or BE05_RS01705

56. CDP-Diacylglycerol pyrophostatase (n-C16:0), EC 3.6.1.26
   CDP-1,2-dihexadecanoylglycerol + Water => CMP + 2 proton + 1,2-dihexadecanoyl-sn-glycerol 3-phosphate  (cytosol)
   Genes: WP_000708998.1 or BE05_RS26315

57. Phosphatidylglycerol synthase (n-C16:0), EC 2.7.8.5
   CDP-1,2-dihexadecanoylglycerol + Glycerol 3-phosphate => CMP + proton + Phosphatidylglycerophosphate (dihexadecanoyl, n-C16:0)  (cytosol)
   Genes: WP_001160187.1 or BE05_RS11580 or BE05_RS14725

58. phosphatidylglycerol phosphate phosphatase (n-C16:0), EC 3.1.3.27
   Water + Phosphatidylglycerophosphate (dihexadecanoyl, n-C16:0) => Phosphatidylglycerol (dihexadecanoyl, n-C16:0) + hydrogenphosphate  (cytosol)
   Genes: (BE05_RS03350 or WP_000154043.1) or (BE05_RS10980 or WP_001256538.1)

59. Phosphatidylserine syntase (n-C16:0), EC 2.7.8.8
   CDP-1,2-dihexadecanoylglycerol + L-serine => CMP + proton + phosphatidylserine (dihexadecanoyl, n-C16:0)  (cytosol)
   Genes: BE05_RS18875

60. Phosphatidylserine decarboxylase (n-C16:0), EC 4.1.1.65
   proton + phosphatidylserine (dihexadecanoyl, n-C16:0) => Carbon dioxide + phosphatidylethanolamine (dihexadecanoyl, n-C16:0)  (cytosol)
   Genes: BE05_RS27650

61. 1-hexadecanoyl-sn-glycerol 3-phosphate O-acyltransferase (n-C16:0), EC 2.3.1.51
   1-hexadecanoyl-sn-glycerol 3-phosphate + Palmitoyl-ACP (n-C16:0ACP) => acyl carrier protein + 1,2-dihexadecanoyl-sn-glycerol 3-phosphate  (cytosol)
   Genes: BE05_RS21225 or WP_001412666.1 or WP_000965712.1

62. Lysophospholipase L1 (2-acylglycerophosphotidate, n-C16:0), EC 3.1.1.5
   1-hexadecanoyl-sn-glycerol 3-phosphate + Water => Glycerol 3-phosphate + proton + Hexadecanoate (n-C16:0)  (cytosol)
   Genes: BE05_RS25825 or WP_000487652.1

63. glycerol-3-phosphate acyltransferase (C16:1), EC 2.3.1.15
   Glycerol 3-phosphate + cis-hexadec-9-enoyl-[acyl-carrier protein] (n-C16:1) => 1-hexadec-9-enoyl-sn-glycerol 3-phosphate + acyl carrier protein  (cytosol)
   Genes: (BE05_RS27010 or WP_001272796.1) or (BE05_RS21435 and BE05_RS08595)

64. 1-hexadec-7-enoyl-sn-glycerol 3-phosphate O-acyltransferase (n-C16:1), EC 2.3.1.51
   1-hexadec-9-enoyl-sn-glycerol 3-phosphate + cis-hexadec-9-enoyl-[acyl-carrier protein] (n-C16:1) => acyl carrier protein + 1,2-dihexadec-9-enoyl-sn-glycerol 3-phosphate  (cytosol)
   Genes: WP_001412666.1 or WP_000965712.1 or BE05_RS21225

65. CDP-diacylglycerol synthetase (n-C16:1), EC 2.7.7.41
   CTP + proton + 1,2-dihexadec-9-enoyl-sn-glycerol 3-phosphate => CDP-1,2-dihexadec-9-enoylglycerol + Diphosphate  (cytosol)
   Genes: BE05_RS01705 or BE05_RS11585 or WP_000922446.1 or WP_000890958.1

66. CDP-Diacylglycerol pyrophostatase (n-C16:1), EC 3.6.1.26
   CDP-1,2-dihexadec-9-enoylglycerol + Water => CMP + 2 proton + 1,2-dihexadec-9-enoyl-sn-glycerol 3-phosphate  (cytosol)
   Genes: BE05_RS26315 or WP_000708998.1

67. Phosphatidylglycerol synthase (n-C16:1), EC 2.7.8.5
   CDP-1,2-dihexadec-9-enoylglycerol + Glycerol 3-phosphate => CMP + proton + Phosphatidylglycerophosphate (dihexadec-9-enoyl, n-C16:1)  (cytosol)
   Genes: BE05_RS14725 or BE05_RS11580 or WP_001160187.1

68. phosphatidylglycerol phosphate phosphatase (n-C16:1), EC 3.1.3.27
   Water + Phosphatidylglycerophosphate (dihexadec-9-enoyl, n-C16:1) => Phosphatidylglycerol (dihexadec-9-enoyl, n-C16:1) + hydrogenphosphate  (cytosol)
   Genes: (WP_000154043.1 or BE05_RS03350) or (BE05_RS10980 or WP_001256538.1)

69. Phosphatidylserine syntase (n-C16:1), EC 2.7.8.8
   CDP-1,2-dihexadec-9-enoylglycerol + L-serine => CMP + proton + phosphatidylserine (dihexadec-9-enoyl, n-C16:1)  (cytosol)
   Genes: BE05_RS18875

70. Phosphatidylserine decarboxylase (n-C16:1), EC 4.1.1.65
   proton + phosphatidylserine (dihexadec-9-enoyl, n-C16:1) => Carbon dioxide + phosphatidylethanolamine (dihexadec-9enoyl, n-C16:1)  (cytosol)
   Genes: BE05_RS27650

71. Lysophospholipase L1 (2-acylglycerophosphotidate, n-C16:1), EC 3.1.1.5
   1-hexadec-9-enoyl-sn-glycerol 3-phosphate + Water => Glycerol 3-phosphate + proton + Hexadecenoate (n-C16:1)  (cytosol)
   Genes: BE05_RS25825 or WP_000487652.1

72. glycerol-3-phosphate acyltransferase (C18:0), EC 2.3.1.15
   Glycerol 3-phosphate + Octadecanoyl-ACP (n-C18:0ACP) => 1-octadecanoyl-sn-glycerol 3-phosphate + acyl carrier protein  (cytosol)
   Genes: (WP_001272796.1 or BE05_RS27010) or (BE05_RS08595 and BE05_RS21435)

73. stearoyl-1-acylglycerol-3-phosphate O-acyltransferase, EC 2.3.1.51
   1-octadecanoyl-sn-glycerol 3-phosphate + Stearoyl-CoA (n-C18:0CoA) => Coenzyme A + 1,2-dioctadecanoyl-sn-glycerol 3-phosphate  (cytosol)
   Genes: BE05_RS21225 or WP_001412666.1 or WP_000965712.1

74. CDP-diacylglycerol synthetase (n-C18:0), EC 2.7.7.41
   CTP + proton + 1,2-dioctadecanoyl-sn-glycerol 3-phosphate => CDP-1,2-dioctadecanoylglycerol + Diphosphate  (cytosol)
   Genes: WP_000890958.1 or WP_000922446.1 or BE05_RS11585 or BE05_RS01705

75. CDP-Diacylglycerol pyrophostatase (n-C18:0), EC 3.6.1.26
   CDP-1,2-dioctadecanoylglycerol + Water => CMP + 2 proton + 1,2-dioctadecanoyl-sn-glycerol 3-phosphate  (cytosol)
   Genes: BE05_RS26315 or WP_000708998.1

76. Phosphatidylglycerol synthase (n-C18:0), EC 2.7.8.5
   CDP-1,2-dioctadecanoylglycerol + Glycerol 3-phosphate => CMP + proton + Phosphatidylglycerophosphate (dioctadecanoyl, n-C18:0)  (cytosol)
   Genes: WP_001160187.1 or BE05_RS11580 or BE05_RS14725

77. phosphatidylglycerol phosphate phosphatase (n-C18:0), EC 3.1.3.27
   Water + Phosphatidylglycerophosphate (dioctadecanoyl, n-C18:0) => Phosphatidylglycerol (dioctadecanoyl, n-C18:0) + hydrogenphosphate  (cytosol)
   Genes: (WP_000154043.1 or BE05_RS03350) or (BE05_RS10980 or WP_001256538.1)

78. Phosphatidylserine syntase (n-C18:0), EC 2.7.8.8
   CDP-1,2-dioctadecanoylglycerol + L-serine => CMP + proton + phosphatidylserine (dioctadecanoyl, n-C18:0)  (cytosol)
   Genes: BE05_RS18875

79. Phosphatidylserine decarboxylase (n-C18:0), EC 4.1.1.65
   proton + phosphatidylserine (dioctadecanoyl, n-C18:0) => Carbon dioxide + phosphatidylethanolamine (dioctadecanoyl, n-C18:0)  (cytosol)
   Genes: BE05_RS27650

80. 1-octadecanoyl-sn-glycerol 3-phosphate O-acyltransferase (n-C18:0), EC 2.3.1.51
   1-octadecanoyl-sn-glycerol 3-phosphate + Octadecanoyl-ACP (n-C18:0ACP) => acyl carrier protein + 1,2-dioctadecanoyl-sn-glycerol 3-phosphate  (cytosol)
   Genes: BE05_RS21225 or WP_001412666.1 or WP_000965712.1

81. Lysophospholipase L1 (2-acylglycerophosphotidate, n-C18:0), EC 3.1.1.5
   1-octadecanoyl-sn-glycerol 3-phosphate + Water => Glycerol 3-phosphate + proton + octadecanoate (n-C18:0)  (cytosol)
   Genes: WP_000487652.1 or BE05_RS25825

82. glycerol-3-phosphate acyltransferase (C18:1), EC 2.3.1.15
   Glycerol 3-phosphate + cis-octadec-11-enoyl-[acyl-carrier protein] (n-C18:1) => 1-octadec-11-enoyl-sn-glycerol 3-phosphate + acyl carrier protein  (cytosol)
   Genes: (BE05_RS27010 or WP_001272796.1) or (BE05_RS08595 and BE05_RS21435)

83. 1-octadec-7-enoyl-sn-glycerol 3-phosphate O-acyltransferase (n-C18:1), EC 2.3.1.51
   1-octadec-11-enoyl-sn-glycerol 3-phosphate + cis-octadec-11-enoyl-[acyl-carrier protein] (n-C18:1) => acyl carrier protein + 1,2-dioctadec-11-enoyl-sn-glycerol 3-phosphate  (cytosol)
   Genes: WP_000965712.1 or WP_001412666.1 or BE05_RS21225

84. CDP-diacylglycerol synthetase (n-C18:1), EC 2.7.7.41
   CTP + proton + 1,2-dioctadec-11-enoyl-sn-glycerol 3-phosphate => CDP-1,2-dioctadec-11-enoylglycerol + Diphosphate  (cytosol)
   Genes: BE05_RS11585 or WP_000922446.1 or WP_000890958.1 or BE05_RS01705

85. CDP-Diacylglycerol pyrophostatase (n-C18:1), EC 3.6.1.26
   CDP-1,2-dioctadec-11-enoylglycerol + Water => CMP + 2 proton + 1,2-dioctadec-11-enoyl-sn-glycerol 3-phosphate  (cytosol)
   Genes: WP_000708998.1 or BE05_RS26315

86. Phosphatidylglycerol synthase (n-C18:1), EC 2.7.8.5
   CDP-1,2-dioctadec-11-enoylglycerol + Glycerol 3-phosphate => CMP + proton + Phosphatidylglycerophosphate (dioctadec-11-enoyl, n-C18:1)  (cytosol)
   Genes: WP_001160187.1 or BE05_RS11580 or BE05_RS14725

87. phosphatidylglycerol phosphate phosphatase (n-C18:1), EC 3.1.3.27
   Water + Phosphatidylglycerophosphate (dioctadec-11-enoyl, n-C18:1) => Phosphatidylglycerol (dioctadec-11-enoyl, n-C18:1) + hydrogenphosphate  (cytosol)
   Genes: (BE05_RS03350 or WP_000154043.1) or (BE05_RS10980 or WP_001256538.1)

88. Phosphatidylserine syntase (n-C18:1), EC 2.7.8.8
   CDP-1,2-dioctadec-11-enoylglycerol + L-serine => CMP + proton + phosphatidylserine (dioctadec-11-enoyl, n-C18:1)  (cytosol)
   Genes: BE05_RS18875

89. Phosphatidylserine decarboxylase (n-C18:1), EC 4.1.1.65
   proton + phosphatidylserine (dioctadec-11-enoyl, n-C18:1) => Carbon dioxide + phosphatidylethanolamine (dioctadec-11-enoyl, n-C18:1)  (cytosol)
   Genes: BE05_RS27650

90. Lysophospholipase L1 (2-acylglycerophosphotidate, n-C18:1), EC 3.1.1.5
   1-octadec-11-enoyl-sn-glycerol 3-phosphate + Water => Glycerol 3-phosphate + proton + octadecenoate (n-C18:1)  (cytosol)
   Genes: BE05_RS25825 or WP_000487652.1

91. anteisopentadecanoyl-glycerol-3-phosphate O-acyltransferase, EC 2.3.1.15
   fa4coa,Anteiso-C15:0 CoA Anteisopentadecanoyl-CoA + Glycerol 3-phosphate + proton => 1-anteisopentadecanoyl-sn-glycerol 3-phosphate (12-methyl-tetradecanoyl, anteiso-C15) + Coenzyme A  (cytosol)
   Genes: (WP_001272796.1 or BE05_RS27010) or (BE05_RS21435 and BE05_RS08595)

92. anteisopentadecanoyl-1-acylglycerol-3-phosphate O-acyltransferase, EC 2.3.1.51
   1-anteisopentadecanoyl-sn-glycerol 3-phosphate (12-methyl-tetradecanoyl, anteiso-C15) + fa4coa,Anteiso-C15:0 CoA Anteisopentadecanoyl-CoA => Coenzyme A + proton + 1,2-dianteisopentadecanoyl-sn-glycerol 3-phosphate (12-methyl-tetradecanoyl, anteiso-C15)  (cytosol)
   Genes: WP_000965712.1 or WP_001412666.1 or BE05_RS21225

93. anteisopentadecanoyl-phosphatidate cytidylyltransferase, EC 2.7.7.41
   CTP + proton + 1,2-dianteisopentadecanoyl-sn-glycerol 3-phosphate (12-methyl-tetradecanoyl, anteiso-C15) => CDP-1,2-dianteisopentadecanoylglycerol (12-methyl-tetradecanoyl, anteiso-C15) + Diphosphate  (cytosol)
   Genes: WP_000890958.1 or BE05_RS11585 or WP_000922446.1 or BE05_RS01705

94. anteisopentadecanoyl-CDPdiacylglycerolsn-glycerol-3-phosphate 3-phosphatidyltransferase, EC 2.7.8.5
   CDP-1,2-dianteisopentadecanoylglycerol (12-methyl-tetradecanoyl, anteiso-C15) + Glycerol 3-phosphate => CMP + proton + Phosphatidylglycerophosphate (12-methyl-tetradecanoyl, anteiso-C15)  (cytosol)
   Genes: WP_001160187.1 or BE05_RS14725 or BE05_RS11580

95. anteisopentadecanoyl-Phosphatidylglycerophosphate phosphohydrolase, EC 3.1.3.27
   Water + Phosphatidylglycerophosphate (12-methyl-tetradecanoyl, anteiso-C15) => Phosphatidylglycerol (12-methyl-tetradecanoyl, anteiso-C15) + hydrogenphosphate  (cytosol)
   Genes: (BE05_RS03350 or WP_000154043.1) or (BE05_RS10980 or WP_001256538.1)

96. anteisopentadecanoyl-CDPdiacylglycerol-serine O-phosphatidyltransferase, EC 2.7.8.8
   CDP-1,2-dianteisopentadecanoylglycerol (12-methyl-tetradecanoyl, anteiso-C15) + L-serine => CMP + proton + Phosphatidylserine (12-methyl-tetradecanoyl, anteiso-C15)  (cytosol)
   Genes: BE05_RS18875

97. anteisopentadecanoyl-phosphatidylserine decarboxylase, EC 4.1.1.65
   proton + Phosphatidylserine (12-methyl-tetradecanoyl, anteiso-C15) => Carbon dioxide + Phosphatidylethanolamine (12-methyl-tetradecanoyl, anteiso-C15)  (cytosol)
   Genes: BE05_RS27650

98. anteisoheptadecanoyl-glycerol-3-phosphate O-acyltransferase, EC 2.3.1.15
   fa12coa,Anteiso-C17:0 CoA Anteisoheptadecanoyl-CoA + Glycerol 3-phosphate => 1-anteisoheptadecanoyl-sn-glycerol 3-phosphate (14-methyl-hexadecanoyl, anteiso-C17) + Coenzyme A  (cytosol)
   Genes: (WP_001272796.1 or BE05_RS27010) or (BE05_RS08595 and BE05_RS21435)

99. anteisoheptadecanoyl-1-acylglycerol-3-phosphate O-acyltransferase, EC 2.3.1.51
   1-anteisoheptadecanoyl-sn-glycerol 3-phosphate (14-methyl-hexadecanoyl, anteiso-C17) + fa12coa,Anteiso-C17:0 CoA Anteisoheptadecanoyl-CoA => Coenzyme A + 1,2-dianteisoheptadecanoyl-sn-glycerol 3-phosphate (14-methyl-hexadecanoyl, anteiso-C17)  (cytosol)
   Genes: BE05_RS21225 or WP_000965712.1 or WP_001412666.1

100. anteisoheptadecanoyl-phosphatidate cytidylyltransferase, EC 2.7.7.41
   CTP + proton + 1,2-dianteisoheptadecanoyl-sn-glycerol 3-phosphate (14-methyl-hexadecanoyl, anteiso-C17) => CDP-1,2-dianteisoheptadecanoylglycerol (14-methyl-hexadecanoyl, anteiso-C17) + Diphosphate  (cytosol)
   Genes: BE05_RS11585 or WP_000922446.1 or WP_000890958.1 or BE05_RS01705

101. anteisoheptadecanoyl-CDPdiacylglycerolsn-glycerol-3-phosphate 3-phosphatidyltransferase, EC 2.7.8.5
   CDP-1,2-dianteisoheptadecanoylglycerol (14-methyl-hexadecanoyl, anteiso-C17) + Glycerol 3-phosphate => CMP + proton + Phosphatidylglycerophosphate (14-methyl-hexadecanoyl, anteiso-C17)  (cytosol)
   Genes: BE05_RS14725 or BE05_RS11580 or WP_001160187.1

102. anteisoheptadecanoyl-Phosphatidylglycerophosphate phosphohydrolase, EC 3.1.3.27
   Water + Phosphatidylglycerophosphate (14-methyl-hexadecanoyl, anteiso-C17) => Phosphatidylglycerol (14-methyl-hexadecanoyl, anteiso-C17) + hydrogenphosphate  (cytosol)
   Genes: (WP_000154043.1 or BE05_RS03350) or (BE05_RS10980 or WP_001256538.1)

103. anteisoheptadecanoyl-CDPdiacylglycerol-serine O-phosphatidyltransferase, EC 2.7.8.8
   CDP-1,2-dianteisoheptadecanoylglycerol (14-methyl-hexadecanoyl, anteiso-C17) + L-serine => CMP + proton + Phosphatidylserine (14-methyl-hexadecanoyl, anteiso-C17)  (cytosol)
   Genes: BE05_RS18875

104. anteisoheptadecanoyl-phosphatidylserine decarboxylase, EC 4.1.1.65
   proton + Phosphatidylserine (14-methyl-hexadecanoyl, anteiso-C17) => Carbon dioxide + Phosphatidylethanolamine (14-methyl-hexadecanoyl, anteiso-C17)  (cytosol)
   Genes: BE05_RS27650

105. isotetradecanoyl-glycerol-3-phosphate O-acyltransferase, EC 2.3.1.15
   Glycerol 3-phosphate + proton + fa1coa,Iso-C14:0 CoA Isotetradecanoyl-CoA => 1-isotetradecanoyl-sn-glycerol 3-phosphate (12-methyl-tridecanoyl, iso-C14) + Coenzyme A  (cytosol)
   Genes: (WP_001272796.1 or BE05_RS27010) or (BE05_RS21435 and BE05_RS08595)